P1_A3 (Mvgnu/glyclact): Nitrogen metabolism
Organism: an organism or community that the file does not name
13 reactions and 7 genes.
The model file names no subsystems; reactions are grouped by the subsystem or pathway that their identifiers have in BiGG, VMH, KEGG or MetaCyc, so a group may be only a fragment of its pathway.

1. 4-(2-Aminoethyl)-1,2-benzenediol:oxygen oxidoreductase(deaminating)(flavin-containing), EC 1.4.3.21, 1.4.3.4, 1.4.9.2, 1.4.99.4
   Dopamine + H2O + O2 → 3,4-Dihydroxyphenylacetaldehyde + Hydrogen peroxide + Ammonium  (periplasm)
   Genes: LPDLLENK_04852

2. Allantoinase, EC 3.5.2.5
   Allantoin + H2O → Allantoate + H+  (cytosol)

3. Allantoate amidinohydrolase
   Allantoate + H2O + 2 H+ → CO2 + Ammonium + S-ureidoglycine  (cytosol)
   Genes: LPDLLENK_00259

4. Ureidoglycine aminohydrolase
   H2O + S-ureidoglycine → Ammonium + (-)-Ureidoglycolate  (cytosol)
   Genes: LPDLLENK_00258

5. Carbamate kinase, EC 2.7.2.2
   ATP + CO2 + Ammonium ⇌ ADP + Carbamoyl phosphate + 2 H+  (cytosol)
   Genes: LPDLLENK_00253

6. Nitrate reductase (Ubiquinol-8)
   Nitrate [periplasm] + Ubiquinol-8 [cytosol] → H2O [periplasm] + Nitrite [periplasm] + Ubiquinone-8 [cytosol]

7. Nitric oxide dioxygenase, EC 1.14.12.17
   NADH + 2 Nitric oxide + 2 O2 → H+ + NAD+ + 2 Nitrate  (cytosol)
   Genes: LPDLLENK_02238

8. Nitric oxide dioxygenase, EC 1.14.12.17
   NADPH + 2 Nitric oxide + 2 O2 → H+ + NADP+ + 2 Nitrate  (cytosol)
   Genes: LPDLLENK_02238

9. Oxamate transcarbamoylase, EC 2.1.3.5
   Oxalureate + Phosphate → Carbamoyl phosphate + Oxamate  (cytosol)

10. Phenethylamine oxidase, EC 1.4.3.21, 1.4.3.22, 1.4.3.4, 1.4.3.6
   H2O + O2 + Phenethylamine → Hydrogen peroxide + Ammonium + Phenylacetaldehyde  (periplasm)
   Genes: LPDLLENK_04852

11. Tyramine:oxygen oxidoreductase(deaminating)(flavin-containing) (periplasm), EC 1.4.3.21, 1.4.3.22, 1.4.3.4, 1.4.9.2, 1.4.99.4
   H2O + O2 + Tyramine → 4-Hydroxyphenylacetaldehyde + Hydrogen peroxide + Ammonium  (periplasm)
   Genes: LPDLLENK_04852

12. Urea carboxylase, EC 6.3.4.6
   ATP + Bicarbonate + Urea ⇌ ADP + Allophanate + H+ + Phosphate  (cytosol)
   Genes: LPDLLENK_00641

13. Allophanate hydrolase, EC 3.5.1.54
   Allophanate + H2O + 3 H+ → 2 CO2 + 2 Ammonium  (cytosol)
   Genes: LPDLLENK_00640 or LPDLLENK_00641 or (LPDLLENK_00640 and LPDLLENK_00641)

Genes: LPDLLENK_04852, LPDLLENK_00259, LPDLLENK_00640, LPDLLENK_00641, LPDLLENK_00253, LPDLLENK_02238, LPDLLENK_00258